Glycolysis / Gluconeogenesis - Edwardsiella sp. EA181011
KEGG pathway edw00010
Organism: Edwardsiella sp. EA181011 (Prokaryotes > Bacteria > Enterobacteria > Edwardsiella)
The steps and any description are KEGG's general ones. This genome's genes are matched to them by orthology.
Only part of this genome's gene assignments is listed here.
Class: Metabolism > Carbohydrate metabolism

Glycolysis is the process of converting glucose into pyruvate and generating small amounts of ATP (energy) and NADH (reducing power). It is a central pathway that produces important precursor metabolites: six-carbon compounds of glucose-6P and fructose-6P and three-carbon compounds of glycerone-P, glyceraldehyde-3P, glycerate-3P, phosphoenolpyruvate, and pyruvate. Acetyl-CoA, another important precursor metabolite, is produced by oxidative decarboxylation of pyruvate. When the enzyme genes of this pathway are examined in completely sequenced genomes, the reaction steps of three-carbon compounds from glycerone-P to pyruvate form a conserved core module, which is found in almost all organisms and which sometimes contains operon structures in bacterial genomes. Gluconeogenesis is a synthesis pathway of glucose from noncarbohydrate precursors. It is essentially a reversal of glycolysis with minor variations of alternative paths.

Glycolysis (Embden-Meyerhof pathway), glucose => pyruvate (module M00001, complete in this genome):
Step 1: alpha-D-Glucose => alpha-D-Glucose 6-phosphate. ATP + alpha-D-Glucose <=> ADP + alpha-D-Glucose 6-phosphate (R01786, EC 2.7.1.2). Catalysed by glucokinase: glk (QY76_14465).
Step 2: alpha-D-Glucose 6-phosphate <=> D-Fructose 6-phosphate (R13199, EC 5.3.1.9). Catalysed by glucose-6-phosphate isomerase: pgi (QY76_01795).
Step 3: D-Fructose 6-phosphate => D-Fructose 1,6-bisphosphate. ATP + D-Fructose 6-phosphate <=> ADP + D-Fructose 1,6-bisphosphate (R00756, EC 2.7.1.11). Catalysed by 6-phosphofructokinase 1: QY76_03335.
Step 4: D-Fructose 1,6-bisphosphate <=> Glycerone phosphate + D-Glyceraldehyde 3-phosphate (R01068, EC 4.1.2.13). Catalysed by fructose-bisphosphate aldolase, class II: QY76_05555.
Step 5: Glycerone phosphate <=> D-Glyceraldehyde 3-phosphate. D-Glyceraldehyde 3-phosphate <=> Glycerone phosphate (R01015, EC 5.3.1.1). Catalysed by triosephosphate isomerase (TIM): QY76_03340.
Step 6: D-Glyceraldehyde 3-phosphate <=> 3-Phospho-D-glyceroyl phosphate. D-Glyceraldehyde 3-phosphate + Orthophosphate + NAD+ <=> 3-Phospho-D-glyceroyl phosphate + NADH + H+ (R01061, EC 1.2.1.12). Catalysed by glyceraldehyde 3-phosphate dehydrogenase (phosphorylating): QY76_12505.
Step 7: 3-Phospho-D-glyceroyl phosphate <=> 3-Phospho-D-glycerate. ATP + 3-Phospho-D-glycerate <=> ADP + 3-Phospho-D-glyceroyl phosphate (R01512, EC 2.7.2.3). Catalysed by phosphoglycerate kinase: QY76_05550.
Step 8: 3-Phospho-D-glycerate <=> 2-Phospho-D-glycerate. 2-Phospho-D-glycerate <=> 3-Phospho-D-glycerate (R01518, EC 5.4.2.11, 5.4.2.12). Catalysed by 2,3-bisphosphoglycerate-dependent phosphoglycerate mutase: gpmA (QY76_07705); 2,3-bisphosphoglycerate-independent phosphoglycerate mutase: QY76_03280; 2,3-bisphosphoglycerate-dependent phosphoglycerate mutase: QY76_00180.
Step 9: 2-Phospho-D-glycerate <=> Phosphoenolpyruvate. 2-Phospho-D-glycerate <=> Phosphoenolpyruvate + H2O (R00658, EC 4.2.1.11). Catalysed by enolase 1/2/3: eno (QY76_06955), QY76_08740.
Step 10: Phosphoenolpyruvate => Pyruvate. ATP + Pyruvate <=> ADP + Phosphoenolpyruvate (R00200, EC 2.7.1.40). Catalysed by pyruvate kinase: QY76_11020, QY76_12685.

Gluconeogenesis, oxaloacetate => fructose-6P (module M00003, complete in this genome):
Step 1: Oxaloacetate => Phosphoenolpyruvate. ATP + Oxaloacetate <=> ADP + Phosphoenolpyruvate + CO2 (R00341, EC 4.1.1.49). Catalysed by phosphoenolpyruvate carboxykinase (ATP): QY76_04090.
Step 2: Phosphoenolpyruvate <=> 2-Phospho-D-glycerate. Reaction R00658 (eno, QY76_08740), as in step 9 of module M00001.
Step 3: 2-Phospho-D-glycerate <=> 3-Phospho-D-glycerate. Reaction R01518 (gpmA, QY76_03280, QY76_00180), as in step 8 of module M00001.
Step 4: 3-Phospho-D-glycerate <=> 3-Phospho-D-glyceroyl phosphate. Reaction R01512 (QY76_05550), as in step 7 of module M00001.
Step 5: 3-Phospho-D-glyceroyl phosphate <=> D-Glyceraldehyde 3-phosphate. Reaction R01061 (QY76_12505), as in step 6 of module M00001.
Step 6: D-Glyceraldehyde 3-phosphate <=> Glycerone phosphate. Reaction R01015 (QY76_03340), as in step 5 of module M00001.
Step 7: Glycerone phosphate + D-Glyceraldehyde 3-phosphate <=> D-Fructose 1,6-bisphosphate. Reaction R01068 (QY76_05555), as in step 4 of module M00001.
Step 8: D-Fructose 1,6-bisphosphate => D-Fructose 6-phosphate. D-Fructose 1,6-bisphosphate + H2O <=> D-Fructose 6-phosphate + Orthophosphate (R00762, EC 3.1.3.11). Catalysed by fructose-1,6-bisphosphatase II: QY76_03370; fructose-1,6-bisphosphatase I: QY76_00990.

Pyruvate oxidation, pyruvate => acetyl-CoA (module M00307, complete in this genome):
Step 1: Pyruvate + Thiamin diphosphate => 2-(alpha-Hydroxyethyl)thiamine diphosphate. Pyruvate + Thiamin diphosphate <=> 2-(alpha-Hydroxyethyl)thiamine diphosphate + CO2 (R00014, EC 1.2.4.1). Catalysed by pyruvate dehydrogenase E1 component: aceE (QY76_16990).
Step 2: 2-(alpha-Hydroxyethyl)thiamine diphosphate + Enzyme N6-(lipoyl)lysine <=> [Dihydrolipoyllysine-residue acetyltransferase] S-acetyldihydrolipoyllysine + Thiamin diphosphate (R03270, EC 1.2.4.1). Catalysed by pyruvate dehydrogenase E1 component: aceE.
Step 3: [Dihydrolipoyllysine-residue acetyltransferase] S-acetyldihydrolipoyllysine <=> Acetyl-CoA + Enzyme N6-(dihydrolipoyl)lysine. Acetyl-CoA + Enzyme N6-(dihydrolipoyl)lysine <=> CoA + [Dihydrolipoyllysine-residue acetyltransferase] S-acetyldihydrolipoyllysine (R02569, EC 2.3.1.12). Catalysed by pyruvate dehydrogenase E2 component (dihydrolipoyllysine-residue acetyltransferase): aceF (QY76_16985).
- Alternative to steps 1-3: Pyruvate => Acetyl-CoA. Pyruvate + CoA + NAD+ <=> Acetyl-CoA + CO2 + NADH + H+ (R00209, EC 1.2.1.104). Catalysed by pyruvate dehydrogenase E1 component: aceE; dihydrolipoyl dehydrogenase: QY76_03160, QY76_16980; pyruvate dehydrogenase E2 component (dihydrolipoyllysine-residue acetyltransferase): aceF.
Step 4: Enzyme N6-(dihydrolipoyl)lysine <=> Enzyme N6-(lipoyl)lysine. Enzyme N6-(dihydrolipoyl)lysine + NAD+ <=> Enzyme N6-(lipoyl)lysine + NADH + H+ (R07618, EC 1.8.1.4). Catalysed by dihydrolipoyl dehydrogenase: QY76_03160, QY76_16980.

Further reactions:
- alpha-D-Glucose <=> beta-D-Glucose (R01602, EC 5.1.3.3). Catalysed by aldose 1-epimerase: QY76_01360, galM (QY76_07715), QY76_07790.
- beta-D-Glucose => beta-D-Glucose 6-phosphate. ATP + beta-D-Glucose <=> ADP + beta-D-Glucose 6-phosphate (R01600, EC 2.7.1.2). Catalysed by glucokinase: glk.
- alpha-D-Glucose 6-phosphate <=> beta-D-Glucose 6-phosphate (R02739, EC 5.1.3.15, 5.3.1.9). Catalysed by glucose-6-phosphate 1-epimerase: QY76_12510; glucose-6-phosphate isomerase: pgi.
- alpha-D-Glucose 6-phosphate <=> beta-D-Fructose 6-phosphate (R02740, EC 5.3.1.9). Catalysed by glucose-6-phosphate isomerase: pgi.
- Pyruvate <=> Phosphoenolpyruvate. ATP + Pyruvate + H2O <=> AMP + Phosphoenolpyruvate + Orthophosphate (R00199, EC 2.7.9.2). Catalysed by pyruvate, water dikinase: QY76_11250.
- Acetate => Acetyl-CoA. ATP + Acetate + CoA <=> AMP + Diphosphate + Acetyl-CoA (R00235, EC 6.2.1.1). Catalysed by acetyl-CoA synthetase: QY76_01855.
- Ethanol <=> Acetaldehyde. Ethanol + NAD+ <=> Acetaldehyde + NADH + H+ (R00754, EC 1.1.1.1). Catalysed by acetaldehyde dehydrogenase / alcohol dehydrogenase: QY76_12395; alcohol dehydrogenase: QY76_16480.
- D-Glucose 1-phosphate => alpha-D-Glucose. D-Glucose 1-phosphate + H2O <=> alpha-D-Glucose + Orthophosphate (R00947, EC 3.1.3.10). Catalysed by glucose-1-phosphatase: QY76_11360; glucose-1-phosphatase: QY76_03095.
- D-Glucose 1-phosphate <=> alpha-D-Glucose 6-phosphate (R00959, EC 5.4.2.2). Catalysed by phosphoglucomutase: QY76_07490.
- D-Glucose => alpha-D-Glucose 6-phosphate. Protein N(pi)-phospho-L-histidine + D-Glucose <=> Protein histidine + alpha-D-Glucose 6-phosphate (R02738, EC 2.7.1.199). Catalysed by glucose PTS system EIICB or EIICBA component: QY76_09785; maltose/glucose PTS system EIICB component: QY76_06460.

Modules complete in this genome:
- Glycolysis, core module involving three-carbon compounds (M00002)
- Gluconeogenesis, oxaloacetate => fructose-6P (M00003)
- Glycolysis (Embden-Meyerhof pathway), glucose => pyruvate (M00001)
- Pyruvate oxidation, pyruvate => acetyl-CoA (M00307)
